One subsystem of Path2Models BMID000000142554, a genome-scale metabolic model of Chroococcidiopsis thermalis PCC 7203: 8 reactions and 5 genes.
The model assigns no subsystems; reactions are grouped by the KEGG pathway of their KEGG reaction, so a group may be only a fragment of its pathway. Arrows are two-way because the pipeline did not curate directions.

1. 4-carboxymethylenebut-2-en-4-olide lactonohydrolase, EC 3.1.1.45
   H2O + trans-dienelactone ⇌ H(+) + maleylacetate  (intracellular)
   Genes: Chro_1808 or Chro_3914 or Chro_5363
   KEGG R06838

2. 4-Carboxymethylenebut-2-en-4-olide lactonohydrolase, EC 3.1.1.45
   H2O + 4-carboxylatomethylenebut-2-en-4-olide ⇌ H(+) + maleylacetate  (intracellular)
   Genes: Chro_1808 or Chro_3914 or Chro_5363
   KEGG R03893

3. Chloroacetic acid halidohydrolase, EC 3.8.1.10, 3.8.1.2, 3.8.1.3, 3.8.1.9
   H(+) + glycolate + Cl(-) ⇌ chloroacetate + H2O  (intracellular)
   Genes: Chro_2820
   KEGG R05287

4. 4-carboxymethylenebut-2-en-4-olide lactonohydrolase, EC 3.1.1.45
   H2O + 2,5-dichloro-trans-dienelactone ⇌ H(+) + 2,5-dichloro-4-oxohex-2-enedioate(2-)  (intracellular)
   Genes: Chro_1808 or Chro_3914 or Chro_5363
   KEGG R06835

5. benzene,NADH:oxygene 1,2-oxidoreductase, EC 1.14.12.3
   H(+) + NADH(2-) + benzene + dioxygen ⇌ cis-1,2-dihydrobenzene-1,2-diol + NAD(+)  (intracellular)
   Genes: Chro_1300
   KEGG R03543

6. R05511, EC 3.1.1.45
   H2O + cis-2-chloro-4-carboxylatomethylenebut-2-en-1,4-olide ⇌ H(+) + 2-chloromaleylacetate  (intracellular)
   Genes: Chro_1808 or Chro_3914 or Chro_5363
   KEGG R05511

7. Protoanemonin lactonohydrolase, EC 3.1.1.45
   H2O + protoanemonin ⇌ H(+) + cis-Acetylacrylate  (intracellular)
   Genes: Chro_1808 or Chro_3914 or Chro_5363
   KEGG R05510

8. 2,3,5-trichlorodienelactone lactonohydrolase, EC 3.1.1.45
   H2O + 2,3,5-Trichlorodienelactone ⇌ H(+) + 2,3,5-trichloromaleylacetic acid  (intracellular)
   Genes: Chro_1808 or Chro_3914 or Chro_5363
   KEGG R09136

Genes: Chro_1808, Chro_3914, Chro_5363, Chro_2820, Chro_1300

Subsystem: Chlorocyclohexane and chlorobenzene degradation